AGORA2 Lactobacillus parabuchneri DSM 5707 NBRC 107865: Pentose and glucuronate interconversions
Organism: Lactobacillus parabuchneri DSM 5707 NBRC 107865
8 reactions and 15 genes.
Reactions are grouped by the subsystem they have in other AGORA2 strains.

reaction | equation | compartment | EC | gene rule | PMID
ABTOXy: L-arabinitol:NADP oxidoreductase | L-arabinitol + Nicotinamide adenine dinucleotide phosphate ⇌ L-arabinose + proton + Nicotinamide adenine dinucleotide phosphate - reduced | cytoplasm | 1.1.1.21 | FC51_RS05800 or FC51_RS10265 or FC51_RS05640 or FC51_RS11320 or FC51_RS10205 | -
ARAI: L-arabinose isomerase | L-arabinose ⇌ L-Ribulose | cytoplasm | 5.3.1.4 | FC51_RS10195 | -
GUI1: glucuronate isomerase (D-glucuronate) | D-glucuronate ⇌ D-Fructuronate | cytoplasm | 5.3.1.12 | FC51_RS03725 or FC51_RS10155 | -
MANAO: Mannonate oxidoreductase | D-Mannonate + Nicotinamide adenine dinucleotide ⇌ D-Fructuronate + proton + Nicotinamide adenine dinucleotide - reduced | cytoplasm | 1.1.1.57 | FC51_RS10150 | -
GUI2: glucuronate isomerase (D-galacturonate) | D-Galacturonate ⇌ D-Tagaturonate | cytoplasm | 5.3.1.12 | FC51_RS10155 or FC51_RS03725 | -
MNNH: D-mannonate hydrolyase | D-Mannonate → 2-Dehydro-3-deoxy-D-gluconate + Water | cytoplasm | 4.2.1.8 | FC51_RS07035 or FC51_RS07175 | -
DDGLK: 2-dehydro-3-deoxygluconokinase | 2-Dehydro-3-deoxy-D-gluconate + ATP → 2-Dehydro-3-deoxy-D-gluconate 6-phosphate + ADP + proton | cytoplasm | 2.7.1.178, 2.7.1.45 | FC51_RS07030 or FC51_RS07165 or FC51_RS03740 | -
RBP4E: L-ribulose-phosphate 4-epimerase | L-Ribulose 5-phosphate ⇌ D-xylulose 5-phosphate(2-) | cytoplasm | 5.1.3.4 | FC51_RS05600 | -

Genes: FC51_RS05800, FC51_RS10265, FC51_RS05640, FC51_RS11320, FC51_RS10205, FC51_RS10195, FC51_RS07030, FC51_RS07165, FC51_RS03740, FC51_RS03725, FC51_RS10155, FC51_RS10150, FC51_RS07035, FC51_RS07175, FC51_RS05600